Lahtvee2016 - Automatically generated model for S. cerevisiae - ref2 (BioModels MODEL1511100020): Transport, Extracellular
Organism: Saccharomyces cerevisiae
7 reactions.

reaction | equation | compartment | EC | gene rule | PMID
Transport of D-serine, extracellular | D-serine [extracellular] ⇌ D-serine [cytosol] | several | - | - | -
2-Methylbutanal transport (extracellular) | 2-methylbutyraldehyde [cytosol] ⇌ 2-methylbutyraldehyde [extracellular] | several | - | - | -
ethanolamine transport via diffusion (extracellular) | ethanolamine [extracellular] ⇌ ethanolamine [cytosol] | several | - | - | -
glycerol transport via symport | glycerol [extracellular] + H(+) [extracellular] → glycerol [cytosol] | several | - | - | -
phosphate transport via symport | phosphate [extracellular] → phosphate [cytosol] | several | - | - | -
putrescine transport in via proton antiport | putrescine [extracellular] → putrescine [cytosol] | several | - | - | -
putrescine excretion (cytosol to extracellular) | putrescine [cytosol] → putrescine [extracellular] | several | - | - | -